bin_169 (David-Lee86/min-com-choc): 2-aminoethylphosphonate degradation I
Organism: an organism or community that the file does not name
3 reactions and 3 genes.

1. phosphonoacetaldehyde transaminase (2.6.1.37-RXN)
   pyruvate + (2-aminoethyl)phosphonate → L-alanine + phosphonoacetaldehyde  (cytosol)
   Genes: bin_169_contig57_47917_49020_+

2. 2-Phosphonoacetaldehyde phosphonohydrolase (PHOSPHONOACETALDEHYDE-HYDROLASE-RXN)
   H2O + phosphonoacetaldehyde → H+ + phosphate + acetaldehyde  (cytosol)
   Genes: bin_169_contig57_49030_49839_+

3. acetaldehyde:NAD+ oxidoreductase (CoA-acetylating) (ACETALD-DEHYDROG-RXN)
   acetaldehyde + CoA + NAD+ ⇌ acetyl-CoA + NADH + H+  (cytosol)
   Genes: bin_169_contig70_28158_30836_-

Genes: bin_169_contig57_49030_49839_+, bin_169_contig57_47917_49020_+, bin_169_contig70_28158_30836_-